Biosynthesis of secondary metabolites - Enterobacter mori (part 3 of 3)
KEGG pathway emor01110
Organism: Enterobacter mori (Prokaryotes > Bacteria > Enterobacteria > Enterobacter)
Projected from a reference pathway through KEGG orthologs, so not all of it need apply to this organism.

Further reactions:
ADP <=> ATP. ATP + NDP <=> ADP + Nucleoside triphosphate (R00331, EC 2.7.4.6). Catalysed by nucleoside-diphosphate kinase: ndk (L6Y89_16035).
L-Glutamate 5-semialdehyde <=> L-Glutamyl 5-phosphate. L-Glutamate 5-semialdehyde + Orthophosphate + NADP+ <=> L-Glutamyl 5-phosphate + NADPH + H+ (R03313, EC 1.2.1.41). Catalysed by glutamate-5-semialdehyde dehydrogenase: proA (L6Y89_04235).
N-Acetyl-L-glutamate 5-semialdehyde <=> N-Acetyl-L-glutamate 5-phosphate. N-Acetyl-L-glutamate 5-semialdehyde + Orthophosphate + NADP+ <=> N-Acetyl-L-glutamate 5-phosphate + NADPH + H+ (R03443, EC 1.2.1.38). Catalysed by N-acetyl-gamma-glutamyl-phosphate reductase: argC (L6Y89_21655).
L-Ornithine <=> Putrescine. L-Ornithine <=> Putrescine + CO2 (R00670, EC 4.1.1.17). Catalysed by ornithine decarboxylase: speF (L6Y89_06150), L6Y89_18250.
N-Methylputrescine <=> 1-Methylpyrrolinium. N-Methylputrescine + Oxygen + H+ <=> 1-Methylpyrrolinium + Hydrogen peroxide + Ammonia (R04027, EC 1.4.3.21). Catalysed by primary-amine oxidase: tynA.
S-Adenosylmethioninamine + Putrescine <=> Spermidine. S-Adenosylmethioninamine + Putrescine <=> 5'-Methylthioadenosine + Spermidine (R01920, EC 2.5.1.16). Catalysed by spermidine synthase: speE (L6Y89_03665).
sn-Glycerol 3-phosphate <=> Glycerone phosphate. sn-Glycerol 3-phosphate + NAD+ <=> Glycerone phosphate + NADH + H+ (R00842, EC 1.1.1.94). Catalysed by glycerol-3-phosphate dehydrogenase (NAD(P)+): gpsA (L6Y89_00600).
sn-Glycerol 3-phosphate <=> Glycerone phosphate. sn-Glycerol 3-phosphate + NADP+ <=> Glycerone phosphate + NADPH + H+ (R00844, EC 1.1.1.94). Catalysed by glycerol-3-phosphate dehydrogenase (NAD(P)+): gpsA.
sn-Glycerol 3-phosphate <=> Glycerone phosphate. sn-Glycerol 3-phosphate + FAD <=> Glycerone phosphate + FADH2 (R00848, EC 1.1.5.3). Catalysed by glycerol-3-phosphate dehydrogenase: glpA (L6Y89_15015), glpD (L6Y89_20645); glycerol-3-phosphate dehydrogenase subunit B: glpB (L6Y89_15020); glycerol-3-phosphate dehydrogenase subunit C: glpC (L6Y89_15025).
sn-Glycerol 3-phosphate <=> 1-Acyl-sn-glycerol 3-phosphate. sn-Glycerol 3-phosphate + Acyl-CoA <=> 1-Acyl-sn-glycerol 3-phosphate + CoA (R00851, EC 2.3.1.15). Catalysed by glycerol-3-phosphate O-acyltransferase: plsB (L6Y89_01335).
sn-Glycerol 3-phosphate <=> 1-Acyl-sn-glycerol 3-phosphate. Acyl phosphate + sn-Glycerol 3-phosphate <=> 1-Acyl-sn-glycerol 3-phosphate + Orthophosphate (R12241, EC 2.3.1.275). Catalysed by acyl phosphate:glycerol-3-phosphate acyltransferase: plsY (L6Y89_18670).
D-Ribulose 5-phosphate <=> D-Xylulose 5-phosphate (R01529, EC 5.1.3.1). Catalysed by ribulose-phosphate 3-epimerase: rpe (L6Y89_20475).
2-Polyprenyl-6-methoxyphenol <=> 2-Polyprenyl-6-methoxy-1,4-benzoquinone. 2-Polyprenyl-6-methoxyphenol + Oxygen <=> 2-Polyprenyl-6-methoxy-1,4-benzoquinone + H2O (R08773, EC 1.14.13.-). Catalysed by 2-octaprenyl-6-methoxyphenol hydroxylase: ubiH.
2-Polyprenyl-6-methoxy-1,4-benzoquinone <=> 2-Polyprenyl-3-methyl-6-methoxy-1,4-benzoquinone. 2-Polyprenyl-6-methoxy-1,4-benzoquinone + S-Adenosyl-L-methionine <=> 2-Polyprenyl-3-methyl-6-methoxy-1,4-benzoquinone + S-Adenosyl-L-homocysteine (R08774). Catalysed by demethylmenaquinone methyltransferase / 2-methoxy-6-polyprenyl-1,4-benzoquinol methylase: ubiE.
2-Polyprenyl-3-methyl-6-methoxy-1,4-benzoquinone <=> 2-Polyprenyl-3-methyl-5-hydroxy-6-methoxy-1,4-benzoquinone. 2-Polyprenyl-3-methyl-6-methoxy-1,4-benzoquinone + Reduced acceptor + Oxygen <=> 2-Polyprenyl-3-methyl-5-hydroxy-6-methoxy-1,4-benzoquinone + Acceptor + H2O (R08775, EC 1.14.13.-). Catalysed by 3-demethoxyubiquinol 3-hydroxylase: ubiF.
D-Fructose 6-phosphate <=> D-Fructose 1,6-bisphosphate. ATP + D-Fructose 6-phosphate <=> ADP + D-Fructose 1,6-bisphosphate (R00756, EC 2.7.1.11). Catalysed by 6-phosphofructokinase 1: pfkA (L6Y89_21805); 6-phosphofructokinase 2: pfkB (L6Y89_08820).
D-Fructose 1,6-bisphosphate <=> Glycerone phosphate + D-Glyceraldehyde 3-phosphate (R01068, EC 4.1.2.13). Catalysed by fructose-bisphosphate aldolase, class II: L6Y89_01530, fbaA (L6Y89_17970); fructose-bisphosphate aldolase, class I: fbaB (L6Y89_14435).
D-Glyceraldehyde 3-phosphate <=> Glycerone phosphate (R01015, EC 5.3.1.1). Catalysed by triosephosphate isomerase (TIM): tpiA (L6Y89_21785).
D-Glyceraldehyde 3-phosphate <=> 3-Phospho-D-glyceroyl phosphate. D-Glyceraldehyde 3-phosphate + Orthophosphate + NAD+ <=> 3-Phospho-D-glyceroyl phosphate + NADH + H+ (R01061, EC 1.2.1.12). Catalysed by glyceraldehyde 3-phosphate dehydrogenase (phosphorylating): gapA (L6Y89_08580), gap (L6Y89_10410), gap (L6Y89_12640).
D-Glyceraldehyde 3-phosphate + D-Fructose 6-phosphate <=> D-Erythrose 4-phosphate + D-Xylulose 5-phosphate. D-Fructose 6-phosphate + D-Glyceraldehyde 3-phosphate <=> D-Erythrose 4-phosphate + D-Xylulose 5-phosphate (R01067, EC 2.2.1.1). Catalysed by transketolase: L6Y89_15225, L6Y89_15230, tkt (L6Y89_15705), tkt (L6Y89_17985).
D-Glyceraldehyde 3-phosphate + Sedoheptulose 7-phosphate <=> D-Xylulose 5-phosphate + D-Ribose 5-phosphate. Sedoheptulose 7-phosphate + D-Glyceraldehyde 3-phosphate <=> D-Ribose 5-phosphate + D-Xylulose 5-phosphate (R01641, EC 2.2.1.1). Catalysed by transketolase: L6Y89_15225, L6Y89_15230, tkt.
D-Ribose 5-phosphate <=> 5-Phospho-alpha-D-ribose 1-diphosphate. ATP + D-Ribose 5-phosphate <=> AMP + 5-Phospho-alpha-D-ribose 1-diphosphate (R01049, EC 2.7.6.1). Catalysed by ribose-phosphate pyrophosphokinase: prs (L6Y89_12385).
D-Ribose 5-phosphate <=> D-Ribulose 5-phosphate (R01056, EC 5.3.1.6). Catalysed by ribose 5-phosphate isomerase A: rpiA (L6Y89_17945).
D-Glyceraldehyde 3-phosphate + Sedoheptulose 7-phosphate <=> D-Erythrose 4-phosphate + D-Fructose 6-phosphate. Sedoheptulose 7-phosphate + D-Glyceraldehyde 3-phosphate <=> D-Erythrose 4-phosphate + D-Fructose 6-phosphate (R08575, EC 2.2.1.2). Catalysed by transaldolase: tal (L6Y89_03195), tal (L6Y89_15700).
D-Fructose 6-phosphate <=> D-Fructose 1,6-bisphosphate. D-Fructose 1,6-bisphosphate + H2O <=> D-Fructose 6-phosphate + Orthophosphate (R00762, EC 3.1.3.11). Catalysed by fructose-1,6-bisphosphatase II: glpX (L6Y89_21765); fructose-1,6-bisphosphatase I: fbp (L6Y89_02260).
2-Oxoadipate <=> Glutaryl-CoA. 2-Oxoadipate + CoA + NAD+ <=> Glutaryl-CoA + CO2 + NADH + H+ (R01933, EC 1.2.1.-). Catalysed by dihydrolipoyl dehydrogenase: lpdA; 2-oxoglutarate dehydrogenase E2 component (dihydrolipoamide succinyltransferase): odhB.
Indole <=> L-Tryptophan. L-Serine + Indole <=> L-Tryptophan + H2O (R00674, EC 4.2.1.20). Catalysed by tryptophan synthase alpha chain: trpA; tryptophan synthase beta chain: trpB.
S-Adenosyl-L-methionine <=> S-Adenosylmethioninamine. S-Adenosyl-L-methionine + H+ <=> S-Adenosylmethioninamine + CO2 (R00178, EC 4.1.1.50). Catalysed by S-adenosylmethionine decarboxylase: speD (L6Y89_03660).
Shikimate <=> 3-Dehydroshikimate. Shikimate + PQQ <=> 3-Dehydroshikimate + PQQH2 (R02415, EC 1.1.5.8). Catalysed by quinate dehydrogenase (quinone): L6Y89_10500.
L-Arginine <=> Urea + L-Ornithine. L-Arginine + H2O <=> L-Ornithine + Urea (R00551, EC 3.5.3.1). Catalysed by arginase: L6Y89_22440, L6Y89_22465.
L-Arginine <=> L-Citrulline. L-Arginine + H2O <=> L-Citrulline + Ammonia (R00552, EC 3.5.3.6). Catalysed by arginine deiminase: arcA (L6Y89_02460).
L-Arginine <=> Agmatine. L-Arginine <=> Agmatine + CO2 (R00566, EC 4.1.1.19). Catalysed by arginine decarboxylase: speA (L6Y89_18080).
Agmatine <=> Putrescine. Agmatine + H2O <=> Putrescine + Urea (R01157, EC 3.5.3.11). Catalysed by agmatinase: speB (L6Y89_18075).
Prephenate <=> 3-(4-Hydroxyphenyl)pyruvate. Prephenate + NAD+ <=> 3-(4-Hydroxyphenyl)pyruvate + CO2 + NADH + H+ (R01728, EC 1.3.1.12). Catalysed by chorismate mutase / prephenate dehydrogenase: tyrA.
Isocitrate <=> Oxalosuccinate. Isocitrate + NADP+ <=> Oxalosuccinate + NADPH + H+ (R01899, EC 1.1.1.42). Catalysed by isocitrate dehydrogenase: icd (L6Y89_08485).
Oxalosuccinate <=> 2-Oxoglutarate. Oxalosuccinate <=> 2-Oxoglutarate + CO2 (R00268, EC 1.1.1.42). Catalysed by isocitrate dehydrogenase: icd.
(S)-Malate <=> Oxaloacetate. (S)-Malate + Quinone <=> Oxaloacetate + Hydroquinone (R00361, EC 1.1.5.4). Catalysed by malate dehydrogenase (quinone): mqo (L6Y89_14925).
(S)-Malate <=> Fumarate. (S)-Malate <=> Fumarate + H2O (R01082, EC 4.2.1.2). Catalysed by fumarate hydratase D: fumD (L6Y89_09140); fumarate hydratase, class I: L6Y89_09460, L6Y89_13600; fumarate hydratase, class II: fumC (L6Y89_09465).
D-Glucose 1-phosphate <=> alpha-D-Glucose 6-phosphate (R00959, EC 5.4.2.2). Catalysed by phosphoglucomutase: pgm (L6Y89_06140).
alpha-D-Glucose 6-phosphate <=> beta-D-Glucose 6-phosphate (R02739, EC 5.1.3.15, 5.3.1.9). Catalysed by glucose-6-phosphate 1-epimerase: L6Y89_08575; glucose-6-phosphate isomerase: pgi (L6Y89_01265).
beta-D-Glucose 6-phosphate <=> D-Glucono-1,5-lactone 6-phosphate. beta-D-Glucose 6-phosphate + NADP+ <=> D-Glucono-1,5-lactone 6-phosphate + NADPH + H+ (R02736, EC 1.1.1.363, 1.1.1.49). Catalysed by glucose-6-phosphate 1-dehydrogenase: zwf (L6Y89_13000).
D-Glucono-1,5-lactone 6-phosphate <=> 6-Phospho-D-gluconate. D-Glucono-1,5-lactone 6-phosphate + H2O <=> 6-Phospho-D-gluconate (R02035, EC 3.1.1.31). Catalysed by 6-phosphogluconolactonase: L6Y89_02330, pgl (L6Y89_06450).
6-Phospho-D-gluconate <=> D-Ribulose 5-phosphate. 6-Phospho-D-gluconate + NADP+ <=> D-Ribulose 5-phosphate + CO2 + NADPH + H+ (R01528, EC 1.1.1.44). Catalysed by 6-phosphogluconate dehydrogenase: gndA (L6Y89_14165).
6-Phospho-D-gluconate <=> D-Ribulose 5-phosphate. 6-Phospho-D-gluconate + NAD+ <=> D-Ribulose 5-phosphate + CO2 + NADH + H+ (R10221, EC 1.1.1.343). Catalysed by 6-phosphogluconate dehydrogenase: gndA.
beta-D-Glucose 6-phosphate <=> D-Glucono-1,5-lactone 6-phosphate. beta-D-Glucose 6-phosphate + NAD+ <=> D-Glucono-1,5-lactone 6-phosphate + NADH + H+ (R10907, EC 1.1.1.363). Catalysed by glucose-6-phosphate 1-dehydrogenase: zwf.
alpha-D-Glucose 6-phosphate <=> beta-D-Fructose 6-phosphate (R02740, EC 5.3.1.9). Catalysed by glucose-6-phosphate isomerase: pgi.
alpha-D-Glucose 6-phosphate <=> D-Fructose 6-phosphate (R13199, EC 5.3.1.9). Catalysed by glucose-6-phosphate isomerase: pgi.
D-Glucose 1-phosphate <=> D-Glucose 6-phosphate (R08639, EC 5.4.2.2). Catalysed by phosphoglucomutase: pgm.
D-Glucose 6-phosphate <=> D-Glucose. ATP + D-Glucose <=> ADP + D-Glucose 6-phosphate (R00299, EC 2.7.1.2). Catalysed by glucokinase: glk (L6Y89_15490).
D-Gluconic acid <=> 6-Phospho-D-gluconate. ATP + D-Gluconic acid <=> ADP + 6-Phospho-D-gluconate (R01737, EC 2.7.1.12). Catalysed by gluconokinase: gntK (L6Y89_20690).
D-Glucose <=> D-Glucono-1,5-lactone. D-Glucose + Ubiquinone <=> D-Glucono-1,5-lactone + Ubiquinol (R06620, EC 1.1.5.2). Catalysed by quinoprotein glucose dehydrogenase: L6Y89_03680.
D-Glucose 6-phosphate <=> D-Fructose 6-phosphate (R00771, EC 5.3.1.9). Catalysed by glucose-6-phosphate isomerase: pgi.
1D-myo-Inositol 3-phosphate <=> myo-Inositol. 1D-myo-Inositol 3-phosphate + H2O <=> myo-Inositol + Orthophosphate (R01187, EC 3.1.3.25). Catalysed by myo-inositol-1(or 4)-monophosphatase: suhB (L6Y89_16145).
myo-Inositol <=> 2,4,6/3,5-Pentahydroxycyclohexanone. myo-Inositol + NAD+ <=> 2,4,6/3,5-Pentahydroxycyclohexanone + NADH + H+ (R01183, EC 1.1.1.18). Catalysed by myo-inositol 2-dehydrogenase / D-chiro-inositol 1-dehydrogenase: iolG (L6Y89_15940).
Starch <=> D-Glucose 1-phosphate. Starch + Orthophosphate <=> Amylose + D-Glucose 1-phosphate (R02111, EC 2.4.1.1). Catalysed by glycogen phosphorylase: malP (L6Y89_20620), glgP (L6Y89_20650); 4-alpha-glucanotransferase: malQ (L6Y89_20615).
Starch <=> Maltose + Dextrin. Starch <=> Dextrin + Maltose (R02112, EC 3.2.1.1). Catalysed by alpha-amylase: amyA (L6Y89_13430), L6Y89_21345; maltose alpha-D-glucosyltransferase / alpha-amylase: L6Y89_17690.
Maltodextrin <=> Maltose. Maltodextrin + H2O <=> Maltose (R11262, EC 3.2.1.1). Catalysed by alpha-amylase: amyA, L6Y89_21345; maltose alpha-D-glucosyltransferase / alpha-amylase: L6Y89_17690.
alpha,alpha-Trehalose <=> D-Glucose. alpha,alpha-Trehalose + H2O <=> 2 D-Glucose (R00010, EC 3.2.1.28). Catalysed by alpha,alpha-trehalase: L6Y89_12665, L6Y89_21090.
L-Homoserine <=> O-Succinyl-L-homoserine. Succinyl-CoA + L-Homoserine <=> CoA + O-Succinyl-L-homoserine (R01777, EC 2.3.1.46). Catalysed by homoserine O-succinyltransferase/O-acetyltransferase: metA (L6Y89_01200).
O-Succinyl-L-homoserine <=> Succinate + L-Cystathionine. O-Succinyl-L-homoserine + L-Cysteine <=> L-Cystathionine + Succinate (R03260, EC 2.5.1.48). Catalysed by cystathionine gamma-synthase: metB (L6Y89_21700).
Succinate <=> Fumarate. Succinate + NAD+ <=> Fumarate + NADH + H+ (R00402, EC 1.3.1.6). Catalysed by fumarate reductase (NADH): L6Y89_13590.
Succinate <=> Succinyl-CoA. ATP + Succinate + CoA <=> ADP + Orthophosphate + Succinyl-CoA (R00405, EC 6.2.1.5). Catalysed by succinyl-CoA synthetase alpha subunit: sucD (L6Y89_06265); succinyl-CoA synthetase beta subunit: sucC (L6Y89_06260).
Succinate <=> Fumarate. Quinone + Succinate <=> Hydroquinone + Fumarate (R02164, EC 1.3.5.1). Catalysed by succinate dehydrogenase flavoprotein subunit: sdhA (L6Y89_06240); succinate dehydrogenase iron-sulfur subunit: sdhB (L6Y89_06245); succinate dehydrogenase cytochrome b subunit: sdhC (L6Y89_06230); succinate dehydrogenase membrane anchor subunit: sdhD (L6Y89_06235); succinate dehydrogenase flavoprotein subunit: frdA (L6Y89_01805); succinate dehydrogenase iron-sulfur subunit: L6Y89_01800; succinate dehydrogenase subunit C: frdC (L6Y89_01795); succinate dehydrogenase subunit D: frdD (L6Y89_01790).
L-Threonine <=> Glycine. L-Threonine <=> Glycine + Acetaldehyde (R00751, EC 4.1.2.48). Catalysed by threonine aldolase: ltaE (L6Y89_07155).
L-Threonine <=> 2-Oxobutanoate. L-Threonine <=> 2-Oxobutanoate + Ammonia (R00996, EC 4.3.1.19). Catalysed by threonine dehydratase: tdcB, ilvA.
Fe-coproporphyrin III <=> Coproporphyrin III. Fe-coproporphyrin III + 2 H+ <=> Coproporphyrin III + Fe2+ (R11329, EC 4.99.1.9). Catalysed by protoporphyrin/coproporphyrin ferrochelatase: hemH.
Aminofructose 6-phosphate <=> Iminoerythrose 4-phosphate. Aminofructose 6-phosphate + D-Ribose 5-phosphate <=> Iminoerythrose 4-phosphate + Sedoheptulose 7-phosphate (R06590, EC 2.2.1.1). Catalysed by transketolase: L6Y89_15225, L6Y89_15230, tkt.
Cadaverine <=> 5-Aminopentanal. Cadaverine + H2O + Oxygen <=> 5-Aminopentanal + Ammonia + Hydrogen peroxide (R06740, EC 1.4.3.21). Catalysed by primary-amine oxidase: tynA.
AMP <=> ADP. ATP + AMP <=> 2 ADP (R00127, EC 2.7.4.3). Catalysed by adenylate kinase: adk (L6Y89_05055).
IMP <=> 1-(5'-Phosphoribosyl)-5-formamido-4-imidazolecarboxamide. IMP + H2O <=> 1-(5'-Phosphoribosyl)-5-formamido-4-imidazolecarboxamide (R01127, EC 3.5.4.10). Catalysed by phosphoribosylaminoimidazolecarboxamide formyltransferase / IMP cyclohydrolase: purH (L6Y89_01180).
IMP <=> Xanthosine 5'-phosphate. IMP + NAD+ + H2O <=> Xanthosine 5'-phosphate + NADH + H+ (R01130, EC 1.1.1.205). Catalysed by IMP dehydrogenase: guaB (L6Y89_15965).
Xanthosine 5'-phosphate <=> Xanthine. Xanthosine 5'-phosphate + Diphosphate <=> Xanthine + 5-Phospho-alpha-D-ribose 1-diphosphate (R02142, EC 2.4.2.22, 2.4.2.8). Catalysed by hypoxanthine phosphoribosyltransferase: hpt (L6Y89_03685), L6Y89_09880; xanthine phosphoribosyltransferase: gpt (L6Y89_04210).
Xanthosine 5'-phosphate <=> Xanthosine. Xanthosine 5'-phosphate + H2O <=> Xanthosine + Orthophosphate (R02719, EC 3.1.3.5). Catalysed by 5'-nucleotidase: nagD (L6Y89_06070); 5'/3'-nucleotidase: surE (L6Y89_17170); 5'-nucleotidase / UDP-sugar diphosphatase: ushA (L6Y89_05080).
Xanthosine <=> Xanthine. Xanthosine + Orthophosphate <=> Xanthine + alpha-D-Ribose 1-phosphate (R02297, EC 2.4.2.1). Catalysed by purine-nucleoside phosphorylase: xapA (L6Y89_02860); purine-nucleoside phosphorylase: deoD (L6Y89_03055); purine/pyrimidine-nucleoside phosphorylase: ppnP (L6Y89_04570).
L-Asparagine <=> L-Aspartate. ATP + L-Aspartate + Ammonia <=> AMP + Diphosphate + L-Asparagine (R00483, EC 6.3.1.1). Catalysed by aspartate--ammonia ligase: asnA (L6Y89_22200).
L-Asparagine <=> L-Aspartate. L-Asparagine + H2O <=> L-Aspartate + Ammonia (R00485, EC 3.5.1.1). Catalysed by L-asparaginase: ansA (L6Y89_08605); L-asparaginase / beta-aspartyl-peptidase: iaaA (L6Y89_06855).
Sulfate <=> Adenylyl sulfate. ATP + Sulfate <=> Diphosphate + Adenylyl sulfate (R00529, EC 2.7.7.4). Catalysed by sulfate adenylyltransferase subunit 1: cysN (L6Y89_17205); sulfate adenylyltransferase subunit 2: cysD (L6Y89_17210).
L-Asparagine <=> L-Aspartate. ATP + L-Aspartate + L-Glutamine + H2O <=> AMP + Diphosphate + L-Asparagine + L-Glutamate (R00578, EC 6.3.5.4). Catalysed by asparagine synthase (glutamine-hydrolysing): asnB (L6Y89_06065).
N-Acetylornithine <=> L-Ornithine. N-Acetylornithine + H2O <=> Acetate + L-Ornithine (R00669, EC 3.5.1.16). Catalysed by acetylornithine deacetylase: argE (L6Y89_21660).
Ethanol <=> Acetaldehyde. Ethanol + NADP+ <=> Acetaldehyde + NADPH + H+ (R00746, EC 1.1.1.2). Catalysed by alcohol/geraniol dehydrogenase (NADP+): L6Y89_19715.
Ethanol <=> Acetaldehyde. Ethanol + NAD+ <=> Acetaldehyde + NADH + H+ (R00754, EC 1.1.1.1). Catalysed by alcohol dehydrogenase: fucO (L6Y89_21890); S-(hydroxymethyl)glutathione dehydrogenase / alcohol dehydrogenase: L6Y89_10490; acetaldehyde dehydrogenase / alcohol dehydrogenase: adhE (L6Y89_12175); alcohol dehydrogenase, propanol-preferring: adhP (L6Y89_11165).
5-Phosphoribosylamine <=> 5-Phospho-alpha-D-ribose 1-diphosphate. 5-Phosphoribosylamine + Diphosphate + L-Glutamate <=> L-Glutamine + 5-Phospho-alpha-D-ribose 1-diphosphate + H2O (R01072, EC 2.4.2.14). Catalysed by amidophosphoribosyltransferase: purF (L6Y89_15320).
L-Leucine <=> 4-Methyl-2-oxopentanoate. L-Leucine + 2-Oxoglutarate <=> 4-Methyl-2-oxopentanoate + L-Glutamate (R01090, EC 2.6.1.42). Catalysed by branched-chain amino acid aminotransferase: ilvE.
alpha-D-Glucose <=> beta-D-Glucose (R01602, EC 5.1.3.3). Catalysed by aldose 1-epimerase: galM (L6Y89_06395).
beta-D-Glucose <=> beta-D-Glucose 6-phosphate. ATP + beta-D-Glucose <=> ADP + beta-D-Glucose 6-phosphate (R01600, EC 2.7.1.2). Catalysed by glucokinase: glk.
Apo-[acyl-carrier protein] <=> Acyl-carrier protein. CoA + Apo-[acyl-carrier protein] <=> Adenosine 3',5'-bisphosphate + Acyl-carrier protein (R01625, EC 2.7.8.7). Catalysed by holo-[acyl-carrier protein] synthase: acpS (L6Y89_16245); enterobactin synthetase component D / holo-[acyl-carrier protein] synthase: entD.
alpha-D-Glucose <=> alpha-D-Glucose 6-phosphate. ATP + alpha-D-Glucose <=> ADP + alpha-D-Glucose 6-phosphate (R01786, EC 2.7.1.2). Catalysed by glucokinase: glk.
(S)-3-Hydroxybutanoyl-CoA <=> Acetoacetyl-CoA. (S)-3-Hydroxybutanoyl-CoA + NAD+ <=> Acetoacetyl-CoA + NADH + H+ (R01975, EC 1.1.1.35). Catalysed by 3-hydroxyacyl-CoA dehydrogenase / enoyl-CoA hydratase / 3-hydroxybutyryl-CoA epimerase: fadJ (L6Y89_15425); 3-hydroxyacyl-CoA dehydrogenase / enoyl-CoA hydratase / 3-hydroxybutyryl-CoA epimerase / enoyl-CoA isomerase: fadB (L6Y89_21270).
N-Acetylornithine <=> N-Acetyl-L-glutamate 5-semialdehyde. N-Acetylornithine + 2-Oxoglutarate <=> N-Acetyl-L-glutamate 5-semialdehyde + L-Glutamate (R02283, EC 2.6.1.11). Catalysed by acetylornithine/N-succinyldiaminopimelate aminotransferase: L6Y89_20415.
Prunasin <=> Mandelonitrile. Prunasin + H2O <=> Mandelonitrile + D-Glucose (R02558, EC 3.2.1.21). Catalysed by beta-glucosidase: bglX.
(R,R)-Butane-2,3-diol <=> (R)-Acetoin. (R,R)-Butane-2,3-diol + NAD+ <=> (R)-Acetoin + NADH + H+ (R02946, EC 1.1.1.4). Catalysed by meso-butanediol dehydrogenase / (S,S)-butanediol dehydrogenase / diacetyl reductase: L6Y89_05550.
Prunasin <=> Amygdalin. Prunasin + D-Glucose <=> Amygdalin + H2O (R02985, EC 3.2.1.21). Catalysed by beta-glucosidase: bglX.
(S)-3-Hydroxybutanoyl-CoA <=> Crotonoyl-CoA. (S)-3-Hydroxybutanoyl-CoA <=> Crotonoyl-CoA + H2O (R03026, EC 4.2.1.17). Catalysed by enoyl-CoA hydratase: L6Y89_10130; 3-hydroxyacyl-CoA dehydrogenase / enoyl-CoA hydratase / 3-hydroxybutyryl-CoA epimerase: fadJ; 3-hydroxyacyl-CoA dehydrogenase / enoyl-CoA hydratase / 3-hydroxybutyryl-CoA epimerase / enoyl-CoA isomerase: fadB.
(S,S)-Butane-2,3-diol <=> (S)-Acetoin. (S,S)-Butane-2,3-diol + NAD+ <=> (S)-Acetoin + NADH + H+ (R03707, EC 1.1.1.76). Catalysed by meso-butanediol dehydrogenase / (S,S)-butanediol dehydrogenase / diacetyl reductase: L6Y89_05550.
5-Phosphoribosylamine <=> 5'-Phosphoribosylglycinamide. ATP + 5-Phosphoribosylamine + Glycine <=> ADP + Orthophosphate + 5'-Phosphoribosylglycinamide (R04144, EC 6.3.4.13). Catalysed by phosphoribosylamine---glycine ligase: purD (L6Y89_01175).
5'-Phosphoribosylglycinamide <=> 5'-Phosphoribosyl-N-formylglycinamide. 10-Formyltetrahydrofolate + 5'-Phosphoribosylglycinamide <=> Tetrahydrofolate + 5'-Phosphoribosyl-N-formylglycinamide (R04325, EC 2.1.2.2). Catalysed by phosphoribosylglycinamide formyltransferase 1: purN (L6Y89_15860).
5'-Phosphoribosyl-N-formylglycinamide <=> 2-(Formamido)-N1-(5'-phosphoribosyl)acetamidine. ATP + 5'-Phosphoribosyl-N-formylglycinamide + L-Glutamine + H2O <=> ADP + Orthophosphate + 2-(Formamido)-N1-(5'-phosphoribosyl)acetamidine + L-Glutamate (R04463, EC 6.3.5.3). Catalysed by phosphoribosylformylglycinamidine synthase: purL (L6Y89_16205).
2-(Formamido)-N1-(5'-phosphoribosyl)acetamidine <=> Aminoimidazole ribotide. ATP + 2-(Formamido)-N1-(5'-phosphoribosyl)acetamidine <=> ADP + Orthophosphate + Aminoimidazole ribotide (R04208, EC 6.3.3.1). Catalysed by phosphoribosylformylglycinamidine cyclo-ligase: purM (L6Y89_15855).
Aminoimidazole ribotide <=> 5-Carboxyamino-1-(5-phospho-D-ribosyl)imidazole. ATP + Aminoimidazole ribotide + HCO3- <=> ADP + Orthophosphate + 5-Carboxyamino-1-(5-phospho-D-ribosyl)imidazole (R07404, EC 6.3.4.18). Catalysed by 5-(carboxyamino)imidazole ribonucleotide synthase: purK (L6Y89_05165).
5-Carboxyamino-1-(5-phospho-D-ribosyl)imidazole <=> 1-(5-Phospho-D-ribosyl)-5-amino-4-imidazolecarboxylate (R07405, EC 5.4.99.18). Catalysed by 5-(carboxyamino)imidazole ribonucleotide mutase: purE (L6Y89_05170).
1-(5-Phospho-D-ribosyl)-5-amino-4-imidazolecarboxylate <=> 1-(5'-Phosphoribosyl)-5-amino-4-(N-succinocarboxamide)-imidazole. ATP + 1-(5-Phospho-D-ribosyl)-5-amino-4-imidazolecarboxylate + L-Aspartate <=> ADP + Orthophosphate + 1-(5'-Phosphoribosyl)-5-amino-4-(N-succinocarboxamide)-imidazole (R04591, EC 6.3.2.6). Catalysed by phosphoribosylaminoimidazole-succinocarboxamide synthase: L6Y89_15770.
1-(5'-Phosphoribosyl)-5-amino-4-(N-succinocarboxamide)-imidazole <=> 1-(5'-Phosphoribosyl)-5-amino-4-imidazolecarboxamide. 1-(5'-Phosphoribosyl)-5-amino-4-(N-succinocarboxamide)-imidazole <=> Fumarate + 1-(5'-Phosphoribosyl)-5-amino-4-imidazolecarboxamide (R04559, EC 4.3.2.2). Catalysed by adenylosuccinate lyase: purB (L6Y89_08460).
1-(5'-Phosphoribosyl)-5-amino-4-imidazolecarboxamide <=> 1-(5'-Phosphoribosyl)-5-formamido-4-imidazolecarboxamide. 10-Formyltetrahydrofolate + 1-(5'-Phosphoribosyl)-5-amino-4-imidazolecarboxamide <=> Tetrahydrofolate + 1-(5'-Phosphoribosyl)-5-formamido-4-imidazolecarboxamide (R04560, EC 2.1.2.3). Catalysed by phosphoribosylaminoimidazolecarboxamide formyltransferase / IMP cyclohydrolase: purH.
5'-Phosphoribosylglycinamide <=> 5'-Phosphoribosyl-N-formylglycinamide. Formate + ATP + 5'-Phosphoribosylglycinamide <=> ADP + Orthophosphate + 5'-Phosphoribosyl-N-formylglycinamide (R06974, EC 6.3.1.21). Catalysed by phosphoribosylglycinamide formyltransferase 2: purT (L6Y89_12985).
(2S,3S)-3-Hydroxy-2-methylbutanoyl-CoA <=> 2-Methylacetoacetyl-CoA. (2S,3S)-3-Hydroxy-2-methylbutanoyl-CoA + NAD+ <=> 2-Methylacetoacetyl-CoA + NADH + H+ (R04203, EC 1.1.1.35). Catalysed by 3-hydroxyacyl-CoA dehydrogenase / enoyl-CoA hydratase / 3-hydroxybutyryl-CoA epimerase: fadJ; 3-hydroxyacyl-CoA dehydrogenase / enoyl-CoA hydratase / 3-hydroxybutyryl-CoA epimerase / enoyl-CoA isomerase: fadB.
(2S,3S)-3-Hydroxy-2-methylbutanoyl-CoA <=> 2-Methylbut-2-enoyl-CoA. (2S,3S)-3-Hydroxy-2-methylbutanoyl-CoA <=> 2-Methylbut-2-enoyl-CoA + H2O (R04204, EC 4.2.1.17). Catalysed by enoyl-CoA hydratase: L6Y89_10130; 3-hydroxyacyl-CoA dehydrogenase / enoyl-CoA hydratase / 3-hydroxybutyryl-CoA epimerase: fadJ; 3-hydroxyacyl-CoA dehydrogenase / enoyl-CoA hydratase / 3-hydroxybutyryl-CoA epimerase / enoyl-CoA isomerase: fadB.
2-Octaprenyl-6-methoxy-1,4-benzoquinone <=> 2-Octaprenyl-3-methyl-6-methoxy-1,4-benzoquinone. 2-Octaprenyl-6-methoxy-1,4-benzoquinone + S-Adenosyl-L-methionine <=> 2-Octaprenyl-3-methyl-6-methoxy-1,4-benzoquinone + S-Adenosyl-L-homocysteine (R04990). Catalysed by demethylmenaquinone methyltransferase / 2-methoxy-6-polyprenyl-1,4-benzoquinol methylase: ubiE.
2-Octaprenyl-3-methyl-5-hydroxy-6-methoxy-1,4-benzoquinone <=> Ubiquinone-8. 2-Octaprenyl-3-methyl-5-hydroxy-6-methoxy-1,4-benzoquinone + S-Adenosyl-L-methionine <=> Ubiquinone-8 + S-Adenosyl-L-homocysteine (R05614, EC 2.1.1.64). Catalysed by 2-polyprenyl-6-hydroxyphenyl methylase / 3-demethylubiquinone-9 3-methyltransferase: ubiG.
meso-2,3-Butanediol <=> (R)-Acetoin. meso-2,3-Butanediol + NAD+ <=> (R)-Acetoin + NADH + H+ (R10505, EC 1.1.1.-). Catalysed by meso-butanediol dehydrogenase / (S,S)-butanediol dehydrogenase / diacetyl reductase: L6Y89_05550.
Links Sinigrin and Sinigrin-6-phosphate. Sinigrin + Protein N(pi)-phospho-L-histidine <=> Sinigrin-6-phosphate + Protein histidine (R13791, EC 2.7.1.-). Catalysed by beta-glucoside PTS system EIICBA component: L6Y89_22490.
UDP-glucose <=> D-Glucose 1-phosphate. UTP + D-Glucose 1-phosphate <=> Diphosphate + UDP-glucose (R00289, EC 2.7.7.9). Catalysed by UTP--glucose-1-phosphate uridylyltransferase: galU (L6Y89_12190), galF (L6Y89_14215).
D-Fructose <=> D-Fructose 6-phosphate. ATP + D-Fructose <=> ADP + D-Fructose 6-phosphate (R00760, EC 2.7.1.4). Catalysed by fructokinase: mak (L6Y89_04580), L6Y89_11065.
Sucrose <=> D-Fructose. Sucrose + H2O <=> D-Fructose + D-Glucose (R00801, EC 3.2.1.20, 3.2.1.26). Catalysed by alpha-glucosidase: malZ (L6Y89_04615), L6Y89_06805; beta-fructofuranosidase: L6Y89_11050.
UDP-glucose <=> alpha,alpha'-Trehalose 6-phosphate. UDP-glucose + alpha-D-Glucose 6-phosphate <=> UDP + alpha,alpha'-Trehalose 6-phosphate (R02737, EC 2.4.1.15). Catalysed by trehalose 6-phosphate synthase: otsA (L6Y89_13235).
alpha,alpha'-Trehalose 6-phosphate <=> alpha,alpha-Trehalose. alpha,alpha'-Trehalose 6-phosphate + H2O <=> alpha,alpha-Trehalose + Orthophosphate (R02778, EC 3.1.3.12). Catalysed by trehalose 6-phosphate phosphatase: otsB (L6Y89_13240).
Enzyme N6-(dihydrolipoyl)lysine + NAD+ <=> Enzyme N6-(lipoyl)lysine + NADH + H+ (R07618, EC 1.8.1.4). Catalysed by dihydrolipoyl dehydrogenase: lpdA.
Sinigrin-6-phosphate + H2O <=> Allyl isothiocyanate + Sulfate + D-Glucose 6-phosphate (R13792, EC 3.2.1.86). Catalysed by 6-phospho-beta-glucosidase: L6Y89_00235, L6Y89_06780, ascB (L6Y89_14660), L6Y89_15845, L6Y89_17000, L6Y89_17530, bglA (L6Y89_17855), ascB (L6Y89_22485).

Other genes on the map:
glpE (L6Y89_20640): thiosulfate sulfurtransferase GlpE [K02439; EC 2.8.1.1]
plsX (L6Y89_08260): phosphate acyltransferase PlsX [K03621; EC 2.3.1.274]

Modules complete in this genome:
Valine/isoleucine biosynthesis, pyruvate => valine / 2-oxobutanoate => isoleucine (M00019)
Cysteine biosynthesis, serine => cysteine (M00021)
Shikimate pathway, phosphoenolpyruvate + erythrose-4P => chorismate (M00022)
Tryptophan biosynthesis, chorismate => tryptophan (M00023)
Phenylalanine biosynthesis, chorismate => phenylpyruvate => phenylalanine (M00024)
Riboflavin biosynthesis, plants and bacteria, GTP => riboflavin/FMN/FAD (M00125)
C10-C20 isoprenoid biosynthesis, bacteria (M00364)
Histidine biosynthesis, PRPP => histidine (M00026)
Glyoxylate cycle (M00012)
Menaquinone biosynthesis, chorismate (+ polyprenyl-PP) => menaquinol (M00116)
Ubiquinone biosynthesis, prokaryotes, chorismate (+ polyprenyl-PP) => ubiquinol (M00117)
Pantothenate biosynthesis, valine/L-aspartate => pantothenate (M00119)
Threonine biosynthesis, aspartate => homoserine => threonine (M00018)
Heme biosynthesis, plants and bacteria, glutamate => heme (M00121)
C5 isoprenoid biosynthesis, non-mevalonate pathway (M00096)
Trehalose biosynthesis, D-glucose-1P => trehalose (M00565)
Leucine biosynthesis, 2-oxoisovalerate => 2-oxoisocaproate (M00432)
Siroheme biosynthesis, glutamyl-tRNA => siroheme (M00846)
dTDP-L-Rha biosynthesis, Glc-1P => dTDP-L-Rha (M00793)
Aerobactin biosynthesis, lysine => aerobactin (M00918)

Related pathways:
Glycolysis / Gluconeogenesis; Citrate cycle (TCA cycle); Pentose phosphate pathway; Ascorbate and aldarate metabolism; Mycolic acid biosynthesis; Ubiquinone and other terpenoid-quinone biosynthesis; Arginine biosynthesis; Purine metabolism; Alanine, aspartate and glutamate metabolism; Glycine, serine and threonine metabolism; Monobactam biosynthesis; Cysteine and methionine metabolism; Valine, leucine and isoleucine degradation; Valine, leucine and isoleucine biosynthesis; Lysine biosynthesis; Carbapenem biosynthesis; Histidine metabolism; Tryptophan metabolism; Phenylalanine, tyrosine and tryptophan biosynthesis; Novobiocin biosynthesis; Phosphonate and phosphinate metabolism; Cyanoamino acid metabolism; Starch and sucrose metabolism; Streptomycin biosynthesis; Polyketide sugar unit biosynthesis; Acarbose and validamycin biosynthesis; Glycerophospholipid metabolism; alpha-Linolenic acid metabolism; Glyoxylate and dicarboxylate metabolism; Butanoate metabolism; Riboflavin metabolism; Pantothenate and CoA biosynthesis; Porphyrin metabolism; Terpenoid backbone biosynthesis; Biosynthesis of various other secondary metabolites; Biosynthesis of various plant secondary metabolites; Biosynthesis of siderophore group nonribosomal peptides
